miBC2022_Pumilibacter_muris_CLA_AA_M08-draft (thh32/MiMiC2): octane oxidation
Organism: an organism or community that the file does not name
25 reactions and 1 gene.

1. 2,5-dioxopentanoate:NADP+ 5-oxidoreductase (rxn00196_c0), EC 1.2.1.3, 1.1.1.70
   H2O + NADP + 2,5-Dioxopentanoate <=> 2 H+ + 2-Oxoglutarate + NADPH  (cytosol)
   Genes: NODE_4_length_220726_cov_371.739609_109329_111899
   KEGG R00264; MetaNetX MNXR106443

2. Acetaldehyde:NAD+ oxidoreductase (rxn00506_c0), EC 1.2.1.3, 1.1.1.70
   H2O + NAD + Acetaldehyde => 2 H+ + NADH + Acetate  (cytosol)
   Genes: NODE_4_length_220726_cov_371.739609_109329_111899
   KEGG R00710; MetaNetX MNXR95749

3. 3-aminopropanal:NAD+ oxidoreductase (rxn00653_c0), EC 1.2.1.3, 1.1.1.70
   2 H+ + NADH + beta-Alanine <=> H2O + NAD + 3-Aminopropanal  (cytosol)
   Genes: NODE_4_length_220726_cov_371.739609_109329_111899
   KEGG R00904; MetaNetX MNXR95748

4. D-Glyceraldehyde:NAD+ oxidoreductase (rxn01286_c0), EC 1.2.1.3, 1.1.1.70
   H2O + NAD + D-Glyceraldehyde => 2 H+ + NADH + Glycerate  (cytosol)
   Genes: NODE_4_length_220726_cov_371.739609_109329_111899
   KEGG R01752; MetaNetX MNXR100310

5. 4-Aminobutyraldehyde:NAD+ oxidoreductase (rxn01459_c0), EC 1.2.1.3, 1.1.1.70
   H2O + NADP + 4-Aminobutanal => 2 H+ + NADPH + GABA  (cytosol)
   Genes: NODE_4_length_220726_cov_371.739609_109329_111899
   KEGG R01986; MetaNetX MNXR94991

6. 4-aminobutanal:NAD+ 1-oxidoreductase (rxn01851_c0), EC 1.2.1.3, 1.1.1.70
   H2O + NAD + 4-Aminobutanal => 2 H+ + NADH + GABA  (cytosol)
   Genes: NODE_4_length_220726_cov_371.739609_109329_111899
   KEGG R02549; MetaNetX MNXR95191

7. Indole-3-acetaldehyde:NAD+ oxidoreductase (rxn01937_c0), EC 1.2.1.3, 1.1.1.70
   H2O + NAD + Indoleacetaldehyde <=> 2 H+ + NADH + Indoleacetate  (cytosol)
   Genes: NODE_4_length_220726_cov_371.739609_109329_111899
   KEGG R02678; MetaNetX MNXR95744

8. 2-Propyn-1-al:NAD+ oxidoreductase (rxn02106_c0), EC 1.2.1.3, 1.1.1.70
   H2O + NAD + 2-Propyn-1-al <=> 2 H+ + NADH + Propynoate  (cytosol)
   Genes: NODE_4_length_220726_cov_371.739609_109329_111899
   KEGG R02940; MetaNetX MNXR107839

9. D-Glucuronolactone:NAD+ oxidoreductase (rxn02122_c0), EC 1.2.1.3, 1.1.1.70
   2 H2O + NAD + Glucurone => 3 H+ + NADH + D-Glucarate  (cytosol)
   Genes: NODE_4_length_220726_cov_371.739609_109329_111899
   KEGG R02957; MetaNetX MNXR95753

10. 4-Trimethylammoniobutanal:NAD+ 1-oxidoreductase (rxn02350_c0), EC 1.2.1.3, 1.1.1.70
   H2O + NAD + 4-Trimethylammoniobutanal <=> 2 H+ + NADH + gamma-butyrobetaine  (cytosol)
   Genes: NODE_4_length_220726_cov_371.739609_109329_111899
   KEGG R03283; MetaNetX MNXR108074

11. 3,4-Dihydroxyphenylacetaldehyde:NAD+ oxidoreductase (rxn02364_c0), EC 1.2.1.3, 1.1.1.70
   H2O + NAD + Protocatechuatealdehyde <=> 2 H+ + NADH + Homoprotocatechuate  (cytosol)
   Genes: NODE_4_length_220726_cov_371.739609_109329_111899
   KEGG R03300; MetaNetX MNXR94831

12. (S)-Methylmalonate semialdehyde:NAD+ oxidoreductase (rxn02729_c0), EC 1.2.1.3, 1.1.1.70
   H2O + NAD + 3-Oxo-2-methylpropanoate <=> 2 H+ + NADH + Methylmalonate  (cytosol)
   Genes: NODE_4_length_220726_cov_371.739609_109329_111899

13. Imidazole acetaldehyde:NAD+ oxidoreductase (rxn02853_c0), EC 1.2.1.3, 1.1.1.70
   H2O + NAD + Imidazole acetaldehyde <=> 2 H+ + NADH + 4-Imidazoleacetate  (cytosol)
   Genes: NODE_4_length_220726_cov_371.739609_109329_111899
   KEGG R04065; MetaNetX MNXR95745

14. 3alpha,7alpha-Dihydroxy-5beta-cholestan-26-al:NAD+ oxidoreductase (rxn03106_c0), EC 1.2.1.3, 1.1.1.70
   H2O + NAD + 3alpha,7alpha-Dihydroxy-5beta-cholestan-26-al <=> 2 H+ + NADH + 3alpha,7alpha-Dihydroxy-5beta-cholestanate  (cytosol)
   Genes: NODE_4_length_220726_cov_371.739609_109329_111899
   KEGG R04506; MetaNetX MNXR108934

15. 3,4-Dihydroxymandelaldehyde:NAD+ oxidoreductase (rxn03335_c0), EC 1.2.1.3, 1.1.1.70
   H2O + NAD + 3,4-Dihydroxymandelaldehyde <=> 2 H+ + NADH + Dihydroxymandelic acid  (cytosol)
   Genes: NODE_4_length_220726_cov_371.739609_109329_111899
   KEGG R04882; MetaNetX MNXR109188

16. 3-Methoxy-4-hydroxyphenylglycolaldehyde:NAD+ oxidoreductase (rxn03343_c0), EC 1.2.1.3, 1.1.1.70
   H2O + NAD + 3-Methoxy-4-hydroxyphenylglycolaldehyde <=> 2 H+ + NADH + Vanillylmandelic acid  (cytosol)
   Genes: NODE_4_length_220726_cov_371.739609_109329_111899
   KEGG R04891; MetaNetX MNXR109196

17. 5-Hydroxyindoleacetaldehyde:NAD+ oxidoreductase (rxn03354_c0), EC 1.2.1.3, 1.1.1.70
   H2O + NAD + 5-Hydroxyindoleacetaldehyde <=> 2 H+ + NADH + 5-Hydroxyindoleacetate  (cytosol)
   Genes: NODE_4_length_220726_cov_371.739609_109329_111899
   KEGG R04903; MetaNetX MNXR109205

18. N4-Acetylaminobutanal:NAD+ oxidoreductase (rxn03423_c0), EC 1.2.1.3, 1.1.1.70
   H2O + NAD + N4-Acetylaminobutanal <=> 2 H+ + NADH + 4-Acetamidobutanoate  (cytosol)
   Genes: NODE_4_length_220726_cov_371.739609_109329_111899
   KEGG R05050; MetaNetX MNXR101805

19. Chloroacetaldehyde:NAD+ oxidoreductase (rxn03598_c0), EC 1.2.1.3, 1.1.1.70
   H2O + NAD + 2-Chloroethanal <=> 2 H+ + NADH + Chloroacetic acid  (cytosol)
   Genes: NODE_4_length_220726_cov_371.739609_109329_111899
   KEGG R05286; MetaNetX MNXR109457

20. Aldehyde:NAD+ oxidoreductase (rxn04234_c0), EC 1.2.1.3, 1.1.1.70
   H2O + NAD + Perillaldehyde <=> 2 H+ + NADH + Perillic acid  (cytosol)
   Genes: NODE_4_length_220726_cov_371.739609_109329_111899
   KEGG R06366; MetaNetX MNXR110183

21. 1-octanal dehydrogenase (NAD+) (rxn09975_c0), EC 1.2.1.3, 1.1.1.70
   H2O + NAD + octanal <=> 2 H+ + NADH + octanoate  (cytosol)
   Genes: NODE_4_length_220726_cov_371.739609_109329_111899
   MetaNetX MNXR95760

22. fatty aldehyde dehydrogenase (rxn19124_c0), EC 1.2.1.3, 1.1.1.70
   H2O + NAD + 1-Octanal <=> 2 H+ + NADH + octanoate  (cytosol)
   Genes: NODE_4_length_220726_cov_371.739609_109329_111899

23. aldehyde dehydrogenase, putative / antiquitin, putative (rxn31363_c0), EC 1.2.1.3, 1.1.1.70
   H2O + NADP + Acetaldehyde => 2 H+ + NADPH + Acetate  (cytosol)
   Genes: NODE_4_length_220726_cov_371.739609_109329_111899

24. 3-Butyn-1-al:NAD+ oxidoreductase (rxn33160_c0), EC 1.2.1.3, 1.1.1.70
   H2O + NAD + 3-Butyn-1-al <=> 2 H+ + NADH + 3-Butynoate  (cytosol)
   Genes: NODE_4_length_220726_cov_371.739609_109329_111899

25. ALDEHYDE DEHYDROGENASE (rxn38862_c0), EC 1.2.1.3, 1.1.1.70
   H2O + NAD + 2-Oxopropanal => Pyruvate + 2 H+ + NADH  (cytosol)
   Genes: NODE_4_length_220726_cov_371.739609_109329_111899